GDP-mannose biosynthesis in an organism or community that the file does not name
Subsystem of C_beijerinckii_791 (DriesClose/Validation-PaRMMoSaHN), a genome-scale metabolic model of an organism or community that the file does not name. It holds 8 reactions and 4 genes.

1. D-glucose-6-phosphate aldose-ketose-isomerase, EC 5.3.1.9
   D-glucose-6-phosphate ⇌ D-fructose-6-phosphate  (cytosol)
   Genes: HFBJIN_01820

2. D-mannose-6-phosphate aldose-ketose-isomerase, EC 5.3.1.8
   D-mannose-6-phosphate ⇌ D-fructose-6-phosphate  (cytosol)
   Genes: HFBJIN_05420

3. beta-D-Glucose 6-phosphate ketol-isomerase, EC 5.3.1.9
   beta-D-Glucose 6-phosphate ⇌ D-fructose-6-phosphate  (cytosol)
   Genes: HFBJIN_01820

4. D-Mannose 6-phosphate 1,6-phosphomutase, EC 5.4.2.8, 2.7.5.7
   D-mannose-6-phosphate ⇌ D-Mannose1-phosphate  (cytosol)
   Genes: HFBJIN_05355

5. GTP:alpha-D-mannose-1-phosphate guanylyltransferase, EC 2.7.7.13
   GTP + D-Mannose1-phosphate → PPi + GDP-mannose  (cytosol)
   Genes: HFBJIN_01705

6. alpha-D-Glucose 6-phosphate ketol-isomerase, EC 5.3.1.9
   D-glucose-6-phosphate ⇌ beta-D-Glucose 6-phosphate  (cytosol)
   Genes: HFBJIN_01820

7. D-mannose-6-phosphate aldose-ketose-isomerase, EC 5.3.1.8
   D-mannose-6-phosphate ⇌ 6-O-phosphonato-beta-D-fructofuranose  (cytosol)
   Genes: HFBJIN_05420

8. alpha-D-Glucose 6-phosphate ketol-isomerase, EC 5.3.1.9
   6-O-phosphonato-alpha-D-glucopyranose ⇌ 6-O-phosphonato-beta-D-fructofuranose  (cytosol)
   Genes: HFBJIN_01820